A KEGG organism pathway
Organism: Salmonella enterica subsp. enterica serovar Typhimurium 14028S (Prokaryotes > Bacteria > Enterobacteria > Salmonella)
Derived from the reference map by orthology, which does not show that the pathway is active here.

[Reaction sequence 1]
1. L-Valine <=> 3-Methyl-2-oxobutanoic acid. L-Valine + 2-Oxoglutarate <=> 3-Methyl-2-oxobutanoic acid + L-Glutamate (R01214, EC 2.6.1.42). Catalysed by branched-chain amino acid aminotransferase: ilvE (STM14_4700).
2. 3-Methyl-2-oxobutanoic acid => 2-Dehydropantoate. 5,10-Methylenetetrahydrofolate + 3-Methyl-2-oxobutanoic acid + H2O <=> Tetrahydrofolate + 2-Dehydropantoate (R01226, EC 2.1.2.11). Catalysed by 3-methyl-2-oxobutanoate hydroxymethyltransferase: panB (STM14_0216).
3. 2-Dehydropantoate <=> (R)-Pantoate. (R)-Pantoate + NADP+ <=> 2-Dehydropantoate + NADPH + H+ (R02472, EC 1.1.1.169). Catalysed by 2-dehydropantoate 2-reductase: apbA (STM14_0513), STM14_3153.
4. New starting compound: L-Aspartate => beta-Alanine. L-Aspartate <=> beta-Alanine + CO2 (R00489, EC 4.1.1.11). Catalysed by aspartate 1-decarboxylase: panD (STM14_0213).
5. (R)-Pantoate + beta-Alanine => Pantothenate. ATP + (R)-Pantoate + beta-Alanine <=> AMP + Diphosphate + Pantothenate (R02473, EC 6.3.2.1). Catalysed by pantoate--beta-alanine ligase: panC (STM14_0214).

[Reaction sequence 2]
1. Pantothenate => D-4'-Phosphopantothenate. ATP + Pantothenate <=> ADP + D-4'-Phosphopantothenate (R03018, EC 2.7.1.33). Catalysed by type I pantothenate kinase: coaA (STM14_4975).
2. D-4'-Phosphopantothenate => (R)-4'-Phosphopantothenoyl-L-cysteine. CTP + D-4'-Phosphopantothenate + L-Cysteine <=> CMP + Diphosphate + (R)-4'-Phosphopantothenoyl-L-cysteine (R04231, EC 6.3.2.5). Catalysed by phosphopantothenoylcysteine decarboxylase / phosphopantothenate---cysteine ligase: dfp (STM14_4492).
3. (R)-4'-Phosphopantothenoyl-L-cysteine => Pantetheine 4'-phosphate. (R)-4'-Phosphopantothenoyl-L-cysteine <=> Pantetheine 4'-phosphate + CO2 (R03269, EC 4.1.1.36). Catalysed by phosphopantothenoylcysteine decarboxylase / phosphopantothenate---cysteine ligase: dfp.
4. Pantetheine 4'-phosphate <=> Dephospho-CoA. ATP + Pantetheine 4'-phosphate <=> Diphosphate + Dephospho-CoA (R03035, EC 2.7.7.3). Catalysed by pantetheine-phosphate adenylyltransferase: coaD (STM14_4487).
5. Dephospho-CoA => CoA. ATP + Dephospho-CoA <=> ADP + CoA (R00130, EC 2.7.1.24). Catalysed by dephospho-CoA kinase: coaE (STM14_0168).

[Further reactions]
  Pantetheine 4'-phosphate <=> Dephospho-CoA. Dephospho-CoA + H2O <=> Pantetheine 4'-phosphate + AMP (R03036, EC 3.6.1.9). Catalysed by nucleoside triphosphate diphosphatase: mazG (STM14_3559).
  CoA + Apo-[acyl-carrier protein] => Acyl-carrier protein + Adenosine 3',5'-bisphosphate. CoA + Apo-[acyl-carrier protein] <=> Adenosine 3',5'-bisphosphate + Acyl-carrier protein (R01625, EC 2.7.8.7, 2.7.8.-). Catalysed by holo-[acyl-carrier protein] synthase: acpS (STM14_3157); 4'-phosphopantetheinyl transferase: acpT (STM14_4311).
  Acyl-carrier protein => Pantetheine 4'-phosphate + Apo-[acyl-carrier protein]. Acyl-carrier protein + H2O <=> Pantetheine 4'-phosphate + Apo-[acyl-carrier protein] (R01623, EC 3.1.4.14). Catalysed by acyl carrier protein phosphodiesterase: yajB (STM14_0477).
  Pyruvate => (S)-2-Acetolactate. (S)-2-Acetolactate + CO2 <=> 2 Pyruvate (R00226, EC 2.2.1.6). Catalysed by acetolactate synthase I/II/III large subunit: ilvI (STM14_0139), ilvG (STM14_4698), ilvB (STM14_4577); acetolactate synthase I/III small subunit: ilvH (STM14_0140), ilvN (STM14_4576); acetolactate synthase II small subunit: ilvM (STM14_4699).
  (S)-2-Acetolactate => (R)-2,3-Dihydroxy-3-methylbutanoate. (R)-2,3-Dihydroxy-3-methylbutanoate + NADP+ <=> (S)-2-Acetolactate + NADPH + H+ (R04439, EC 1.1.1.86). Catalysed by ketol-acid reductoisomerase: ilvC (STM14_4706).
  (R)-2,3-Dihydroxy-3-methylbutanoate => 3-Methyl-2-oxobutanoic acid. (R)-2,3-Dihydroxy-3-methylbutanoate <=> 3-Methyl-2-oxobutanoic acid + H2O (R04441, EC 4.2.1.9). Catalysed by dihydroxy-acid dehydratase: STM14_4251, ilvD (STM14_4701).
  5,6-Dihydrouracil <=> Uracil. 5,6-Dihydrouracil + NAD+ <=> Uracil + NADH + H+ (R00977, EC 1.3.1.1). Catalysed by dihydropyrimidine dehydrogenase (NAD+) subunit PreT: STM14_2693; dihydropyrimidine dehydrogenase (NAD+) subunit PreA: yeiA (STM14_2694).
  Pantetheine => Pantetheine 4'-phosphate. ATP + Pantetheine <=> ADP + Pantetheine 4'-phosphate (R02971, EC 2.7.1.33). Catalysed by type I pantothenate kinase: coaA.
  N-((R)-Pantothenoyl)-L-cysteine => (R)-4'-Phosphopantothenoyl-L-cysteine. ATP + N-((R)-Pantothenoyl)-L-cysteine <=> ADP + (R)-4'-Phosphopantothenoyl-L-cysteine (R04391, EC 2.7.1.33). Catalysed by type I pantothenate kinase: coaA.

Name of this pathway: Pantothenate and CoA biosynthesis - Salmonella enterica subsp. enterica serovar Typhimurium 14028S
KEGG pathway seo00770
Class: Metabolism > Metabolism of cofactors and vitamins

[Modules complete in this genome]
  Valine/isoleucine biosynthesis, pyruvate => valine / 2-oxobutanoate => isoleucine (M00019)
  Pantothenate biosynthesis, valine/L-aspartate => pantothenate (M00119)
  Coenzyme A biosynthesis, pantothenate => CoA (M00120)
